CoA synthesis in Staphylococcus epidermidis NIHLM088
Subsystem of AGORA2 Staphylococcus epidermidis NIHLM088, a genome-scale metabolic model of Staphylococcus epidermidis NIHLM088, version 2.01. It holds 12 reactions and 13 genes.

- apoprotein + CoA -> acyl carrier protein + H+ + adenosine 3,5-bismonophosphate(4-) in the cytosol. acyl-carrier protein synthase (EC 2.7.8.7), encoded by HMPREF9994_RS02475 or (ppdK [WP_001830624.1] or HMPREF9994_RS03445).
- ATP + pantetheine <-> ADP + H+ + Pantetheine 4-phosphate in the cytosol. ATP:Pantothenate 4-Phosphotransferase (EC 2.7.1.33), encoded by 979200.3.1975_8.peg.
- ATP + H+ + Pantetheine 4-phosphate -> Dephospho-CoA + Diphosphate in the cytosol. Phosphopantetheine Adenylyltransferase (Ec 2.7.7.3), encoded by 979200.3.15_15.peg.
- ATP + Dephospho-CoA -> ADP + CoA + H+ in the cytosol. Dephospho Coenzyme A Kinase (EC 2.7.1.24), encoded by 979200.3.1006_12.peg.
- 2-Dehydropantoate <-> 3-methyl-2-oxobutanoate + formaldehyde in the cytosol. 2 dehydropantoate formaldehyde lyase 3 methyl 2 oxobutanoate forming, encoded by HMPREF9994_RS10525.
- 3-methyl-2-oxobutanoate + H2O + 5,10-Methylenetetrahydrofolate -> 2-Dehydropantoate + 5,6,7,8-Tetrahydrofolate in the cytosol. 3-methyl-2-oxobutanoate hydroxymethyltransferase (EC 2.1.2.11), encoded by 979200.3.2382.peg.
- 2-Dehydropantoate + H+ + NADPH -> NADP+ + (R)-Pantoate in the cytosol. 2-dehydropantoate 2-reductase (EC 1.1.1.169), encoded by 979200.3.1127.peg or 979200.3.2383.peg.
- beta-alanine + ATP + (R)-Pantoate -> AMP + H+ + (R)-Pantothenate + Diphosphate in the cytosol. pantothenate synthase (EC 6.3.2.1), encoded by 979200.3.2381.peg.
- ATP + (R)-Pantothenate -> D-4-Phosphopantothenate + ADP + H+ in the cytosol. Pantothenate Kinase (EC 2.7.1.33), encoded by 979200.3.1975_8.peg.
- D-4-Phosphopantothenate + ATP + L-cysteine -> N-((R)-4-Phosphopantothenoyl)-L-cysteine + AMP + H+ + Diphosphate in the cytosol. Phosphopantothenate-Cysteine Ligase (EC 6.3.2.-, 6.3.2.5), encoded by HMPREF9994_RS08610.
- N-((R)-4-Phosphopantothenoyl)-L-cysteine + H+ -> CO2 + Pantetheine 4-phosphate in the cytosol. Phosphopantothenoylcysteine Decarboxylase (EC 4.1.1.36), encoded by 979200.3.570.peg.
- D-4-Phosphopantothenate + CTP + L-cysteine -> N-((R)-4-Phosphopantothenoyl)-L-cysteine + CMP + H+ + Diphosphate in the cytosol. (R)-4-Phosphopantothenate:L-Cysteine Ligase Ec:6.3.2.5, encoded by 979200.3.570.peg.